A KEGG organism pathway
Organism: Flaviflexus ciconiae (Prokaryotes > Bacteria > Actinomycetota > Flaviflexus) (part 2 of 2)
Projected from a reference pathway through KEGG orthologs, so not all of it need apply to this organism.

[Further reactions]
* trans,trans-Farnesyl diphosphate <=> di-trans,poly-cis-Undecaprenyl diphosphate. trans,trans-Farnesyl diphosphate + 8 Isopentenyl diphosphate <=> di-trans,poly-cis-Undecaprenyl diphosphate + 8 Diphosphate (R06447, EC 2.5.1.31). Catalysed by undecaprenyl diphosphate synthase: EJ997_04475.
* Acetyl-CoA <=> Malonyl-CoA. ATP + Acetyl-CoA + HCO3- <=> ADP + Orthophosphate + Malonyl-CoA (R00742, EC 6.4.1.2). Catalysed by acetyl-CoA/propionyl-CoA/long-chain acyl-CoA carboxylase, biotin carboxylase, biotin carboxyl carrier protein: EJ997_08735.
* Acetate <=> Acetyl-CoA. ATP + Acetate + CoA <=> AMP + Diphosphate + Acetyl-CoA (R00235, EC 6.2.1.1). Catalysed by acetyl-CoA synthetase: acs (EJ997_02965).
* Malonyl-CoA <=> Dodecanoyl-[acyl-carrier protein]. Malonyl-CoA + Acetyl-CoA <=> Dodecanoyl-[acyl-carrier protein] (R11671). Catalysed by 3-oxoacyl-[acyl-carrier protein] reductase: EJ997_02755, EJ997_09820.
* Phosphoenolpyruvate + Glycerone <=> Pyruvate + Glycerone phosphate (R01012, EC 2.7.1.121). Catalysed by phosphoenolpyruvate---glycerone phosphotransferase subunit DhaK: dhaK (EJ997_06105), EJ997_11760.
* Glycerone phosphate <=> sn-Glycerol 1-phosphate. sn-Glycerol 1-phosphate + NAD+ <=> Glycerone phosphate + NADH + H+ (R05679, EC 1.1.1.261). Catalysed by glycerol-1-phosphate dehydrogenase [NAD(P)+]: EJ997_07535.
* Glycerone phosphate <=> sn-Glycerol 1-phosphate. sn-Glycerol 1-phosphate + NADP+ <=> Glycerone phosphate + NADPH + H+ (R05680, EC 1.1.1.261). Catalysed by glycerol-1-phosphate dehydrogenase [NAD(P)+]: EJ997_07535.
* Pyruvate <=> Phosphoenolpyruvate. ATP + Pyruvate <=> ADP + Phosphoenolpyruvate (R00200, EC 2.7.1.40). Catalysed by pyruvate kinase: pyk (EJ997_03970).
* Pyruvate <=> Acetyl-CoA. Pyruvate + CoA + NAD+ <=> Acetyl-CoA + CO2 + NADH + H+ (R00209, EC 1.2.1.104). Catalysed by pyruvate dehydrogenase E1 component: aceE (EJ997_01980); dihydrolipoyl dehydrogenase: lpdA; pyruvate dehydrogenase E2 component (dihydrolipoyllysine-residue acetyltransferase): sucB (EJ997_02245).
* Oxaloacetate <=> Phosphoenolpyruvate. GTP + Oxaloacetate <=> GDP + Phosphoenolpyruvate + CO2 (R00431, EC 4.1.1.32). Catalysed by phosphoenolpyruvate carboxykinase (GTP): EJ997_08080.
* Oxaloacetate <=> Phosphoenolpyruvate. ITP + Oxaloacetate <=> IDP + Phosphoenolpyruvate + CO2 (R00726, EC 4.1.1.32). Catalysed by phosphoenolpyruvate carboxykinase (GTP): EJ997_08080.
* L-Tyrosine <=> 3-(4-Hydroxyphenyl)pyruvate. L-Tyrosine + 2-Oxoglutarate <=> 3-(4-Hydroxyphenyl)pyruvate + L-Glutamate (R00734, EC 2.6.1.9). Catalysed by histidinol-phosphate aminotransferase: hisC.
* Isopentenyl diphosphate + Geranyl diphosphate <=> 2-cis,6-trans-Farnesyl diphosphate. Geranyl diphosphate + Isopentenyl diphosphate <=> 2-cis,6-trans-Farnesyl diphosphate + Diphosphate (R08528, EC 2.5.1.68). Catalysed by short-chain Z-isoprenyl diphosphate synthase: EJ997_12350.
* Dimethylallyl diphosphate <=> tRNA containing 6-isopentenyladenosine. Dimethylallyl diphosphate + tRNA adenine <=> Diphosphate + tRNA containing 6-isopentenyladenosine (R01122, EC 2.5.1.75). Catalysed by tRNA dimethylallyltransferase: miaA (EJ997_01470).
* Dimethylallyl diphosphate <=> 1-Hydroxy-2-methyl-2-butenyl 4-diphosphate. Dimethylallyl diphosphate + 2 Oxidized ferredoxin + H2O <=> 1-Hydroxy-2-methyl-2-butenyl 4-diphosphate + 2 Reduced ferredoxin + 2 H+ (R08210, EC 1.17.7.4). Catalysed by 4-hydroxy-3-methylbut-2-en-1-yl diphosphate reductase: EJ997_12370.
* Menaquinone <=> Menaquinol. Menaquinone + H+ + NADH <=> Menaquinol + NAD+ (R02964, EC 1.6.5.2). Catalysed by NAD(P)H dehydrogenase (quinone): EJ997_12590.
* Phylloquinol <=> Phylloquinone. Phylloquinone + NADH + H+ <=> Phylloquinol + NAD+ (R03816, EC 1.6.5.2). Catalysed by NAD(P)H dehydrogenase (quinone): EJ997_12590.
* 2-Oxoglutarate <=> Succinyl-CoA. 2-Oxoglutarate + CoA + NAD+ <=> Succinyl-CoA + CO2 + NADH + H+ (R08549, EC 1.2.1.105). Catalysed by dihydrolipoyl dehydrogenase: lpdA; multifunctional 2-oxoglutarate metabolism enzyme: EJ997_07065.
* L-Glutamate <=> L-Glutamyl 5-phosphate. ATP + L-Glutamate <=> ADP + L-Glutamyl 5-phosphate (R00239, EC 2.7.2.11). Catalysed by glutamate 5-kinase: EJ997_05010.
* L-Glutamate <=> N-Acetyl-L-glutamate. Acetyl-CoA + L-Glutamate <=> CoA + N-Acetyl-L-glutamate (R00259, EC 2.3.1.1). Catalysed by amino-acid N-acetyltransferase: EJ997_07405; glutamate N-acetyltransferase / amino-acid N-acetyltransferase: argJ (EJ997_04175).
* N-Acetyl-L-glutamate <=> N-Acetyl-L-glutamate 5-phosphate. ATP + N-Acetyl-L-glutamate <=> ADP + N-Acetyl-L-glutamate 5-phosphate (R02649, EC 2.7.2.8). Catalysed by acetylglutamate kinase: argB (EJ997_04170).
* Uroporphyrinogen I <=> Coproporphyrinogen I. Uroporphyrinogen I <=> Coproporphyrinogen I + 4 CO2 (R04972, EC 4.1.1.37). Catalysed by uroporphyrinogen decarboxylase: hemE.
* Coproporphyrinogen III <=> Coproporphyrin III. Coproporphyrinogen III + 3 Oxygen <=> Coproporphyrin III + 3 Hydrogen peroxide (R04178, EC 1.3.3.15). Catalysed by protoporphyrinogen/coproporphyrinogen III oxidase: EJ997_08150.
* Heme <=> Heme O. Heme + H2O + trans,trans-Farnesyl diphosphate <=> Heme O + Diphosphate (R07411, EC 2.5.1.141). Catalysed by heme o synthase: EJ997_03815.
* Heme O <=> Heme A. Heme O + H2O + 2 Acceptor <=> Heme A + 2 Reduced acceptor (R07412, EC 1.17.99.9). Catalysed by heme a synthase: EJ997_02830.
* 3-Phospho-D-glycerate <=> 3-Phospho-D-glyceroyl phosphate. ATP + 3-Phospho-D-glycerate <=> ADP + 3-Phospho-D-glyceroyl phosphate (R01512, EC 2.7.2.3). Catalysed by phosphoglycerate kinase: EJ997_03855.
* 3-Phospho-D-glycerate <=> 3-Phosphonooxypyruvate. 3-Phospho-D-glycerate + NAD+ <=> 3-Phosphonooxypyruvate + NADH + H+ (R01513, EC 1.1.1.95). Catalysed by D-3-phosphoglycerate dehydrogenase / 2-oxoglutarate reductase: EJ997_01515, EJ997_02750, EJ997_07490.
* L-Serine <=> Pyruvate. L-Serine <=> Pyruvate + Ammonia (R00220, EC 4.3.1.17). Catalysed by L-serine dehydratase: EJ997_09340.
* L-Serine <=> O-Phospho-L-serine. O-Phospho-L-serine + H2O <=> L-Serine + Orthophosphate (R00582, EC 3.1.3.3). Catalysed by phosphoserine phosphatase: serB (EJ997_02615).
* O-Phospho-L-serine <=> 3-Phosphonooxypyruvate. O-Phospho-L-serine + 2-Oxoglutarate <=> 3-Phosphonooxypyruvate + L-Glutamate (R04173, EC 2.6.1.52). Catalysed by phosphoserine aminotransferase: EJ997_11105.
* L-Cystathionine <=> L-Homocysteine. L-Cystathionine + H2O <=> L-Homocysteine + Ammonia + Pyruvate (R01286, EC 4.4.1.13). Catalysed by cysteine-S-conjugate beta-lyase: EJ997_05290.
* 2-(2'-Methylthio)ethylmalic acid <=> 3-(2'-Methylthio)ethylmalic acid (R08620, EC 4.2.1.170). Catalysed by 3-isopropylmalate/(R)-2-methylmalate dehydratase large subunit: leuC.
* 2-Oxo-5-methylthiopentanoic acid <=> Homomethionine. 2-Oxo-5-methylthiopentanoic acid + L-Amino acid <=> Homomethionine + 2-Oxo acid (R08622, EC 2.6.1.-). Catalysed by branched-chain amino acid aminotransferase: EJ997_06485.
* L-Homocysteine <=> L-Methionine. 5-Methyltetrahydropteroyltri-L-glutamate + L-Homocysteine <=> Tetrahydropteroyltri-L-glutamate + L-Methionine (R04405, EC 2.1.1.14). Catalysed by 5-methyltetrahydropteroyltriglutamate--homocysteine methyltransferase: EJ997_04680, EJ997_08300, EJ997_12490, EJ997_12600.
* D-Glycerate <=> 2-Phospho-D-glycerate. D-Glycerate + ATP <=> 2-Phospho-D-glycerate + ADP (R08572, EC 2.7.1.165). Catalysed by glycerate 2-kinase: EJ997_01345.
* 2-Phospho-D-glycerate <=> Phosphoenolpyruvate. 2-Phospho-D-glycerate <=> Phosphoenolpyruvate + H2O (R00658, EC 4.2.1.11). Catalysed by enolase 1/2/3: EJ997_12240.
* 2-Phospho-D-glycerate <=> 3-Phospho-D-glycerate (R01518, EC 5.4.2.11). Catalysed by 2,3-bisphosphoglycerate-dependent phosphoglycerate mutase: EJ997_10745.
* Ammonia <=> Carbamoyl phosphate. ATP + Ammonia + HCO3- <=> ADP + Carbamoyl phosphate + H2O (R00150, EC 2.7.2.2). Catalysed by carbamate kinase: arcC (EJ997_09990).
* Ammonia <=> L-Glutamine. L-Glutamine + H2O <=> L-Glutamate + Ammonia (R00256, EC 3.5.1.2, 6.3.5.5). Catalysed by carbamoyl-phosphate synthase large subunit: EJ997_03335; carbamoyl-phosphate synthase small subunit: EJ997_03330; phosphoribosylformylglycinamidine synthase subunit PurQ / glutaminase: purQ (EJ997_08060).
* L-Proline <=> (S)-1-Pyrroline-5-carboxylate. L-Proline + NAD+ <=> (S)-1-Pyrroline-5-carboxylate + NADH + H+ (R01248, EC 1.5.1.2). Catalysed by pyrroline-5-carboxylate reductase: proC (EJ997_06170).
* L-Proline <=> (S)-1-Pyrroline-5-carboxylate. L-Proline + NADP+ <=> (S)-1-Pyrroline-5-carboxylate + NADPH + H+ (R01251, EC 1.5.1.2). Catalysed by pyrroline-5-carboxylate reductase: proC.
* ATP + Glycerol <=> ADP + sn-Glycerol 3-phosphate (R00847, EC 2.7.1.30). Catalysed by glycerol kinase: EJ997_00715.
* Links sn-Glycerol 3-phosphate and Glycerol. sn-Glycerol 3-phosphate + H2O <=> Glycerol + Orthophosphate (R00841, EC 3.1.3.21). Catalysed by glycerol-1-phosphatase: EJ997_04070.
* Phosphatidate <=> CDP-diacylglycerol. CTP + Phosphatidate <=> Diphosphate + CDP-diacylglycerol (R01799, EC 2.7.7.41). Catalysed by phosphatidate cytidylyltransferase: EJ997_01185.
* Phosphatidate <=> 1-Acyl-sn-glycerol 3-phosphate. Phosphatidate + CoA <=> 1-Acyl-sn-glycerol 3-phosphate + Acyl-CoA (R02241, EC 2.3.1.51). Catalysed by 1-acyl-sn-glycerol-3-phosphate acyltransferase: EJ997_11050.
* 1,2-Diacyl-sn-glycerol <=> Phosphatidate. ATP + 1,2-Diacyl-sn-glycerol <=> ADP + Phosphatidate (R02240, EC 2.7.1.107). Catalysed by diacylglycerol kinase (ATP): EJ997_03455, EJ997_10420.
* ADP <=> ATP. ATP + NDP <=> ADP + Nucleoside triphosphate (R00331, EC 2.7.4.6). Catalysed by nucleoside-diphosphate kinase: EJ997_06110.
* L-Glutamate 5-semialdehyde <=> L-Glutamyl 5-phosphate. L-Glutamate 5-semialdehyde + Orthophosphate + NADP+ <=> L-Glutamyl 5-phosphate + NADPH + H+ (R03313, EC 1.2.1.41). Catalysed by glutamate-5-semialdehyde dehydrogenase: EJ997_04975.
* N-Acetyl-L-glutamate 5-semialdehyde <=> N-Acetyl-L-glutamate 5-phosphate. N-Acetyl-L-glutamate 5-semialdehyde + Orthophosphate + NADP+ <=> N-Acetyl-L-glutamate 5-phosphate + NADPH + H+ (R03443, EC 1.2.1.38). Catalysed by N-acetyl-gamma-glutamyl-phosphate reductase: EJ997_04180.
* L-Ornithine <=> L-Proline. L-Ornithine <=> L-Proline + Ammonia (R00671, EC 4.3.1.12). Catalysed by ornithine cyclodeaminase: EJ997_01405.
* sn-Glycerol 3-phosphate <=> Glycerone phosphate. sn-Glycerol 3-phosphate + NAD+ <=> Glycerone phosphate + NADH + H+ (R00842, EC 1.1.1.94). Catalysed by glycerol-3-phosphate dehydrogenase (NAD(P)+): EJ997_07475, EJ997_07515.
* sn-Glycerol 3-phosphate <=> Glycerone phosphate. sn-Glycerol 3-phosphate + NADP+ <=> Glycerone phosphate + NADPH + H+ (R00844, EC 1.1.1.94). Catalysed by glycerol-3-phosphate dehydrogenase (NAD(P)+): EJ997_07475, EJ997_07515.
* sn-Glycerol 3-phosphate <=> Glycerone phosphate. sn-Glycerol 3-phosphate + Oxygen <=> Glycerone phosphate + Hydrogen peroxide (R00846, EC 1.1.3.21). Catalysed by alpha-glycerophosphate oxidase: EJ997_12525.
* sn-Glycerol 3-phosphate <=> Glycerone phosphate. sn-Glycerol 3-phosphate + FAD <=> Glycerone phosphate + FADH2 (R00848, EC 1.1.5.3). Catalysed by glycerol-3-phosphate dehydrogenase: EJ997_00720, glpA (EJ997_07595); glycerol-3-phosphate dehydrogenase subunit B: glpB (EJ997_07600); glycerol-3-phosphate dehydrogenase subunit C: EJ997_07605.
* D-Ribulose 5-phosphate <=> D-Xylulose 5-phosphate (R01529, EC 5.1.3.1). Catalysed by ribulose-phosphate 3-epimerase: rpe (EJ997_03390).
* 2-Polyprenyl-6-methoxy-1,4-benzoquinone <=> 2-Polyprenyl-3-methyl-6-methoxy-1,4-benzoquinone. 2-Polyprenyl-6-methoxy-1,4-benzoquinone + S-Adenosyl-L-methionine <=> 2-Polyprenyl-3-methyl-6-methoxy-1,4-benzoquinone + S-Adenosyl-L-homocysteine (R08774). Catalysed by demethylmenaquinone methyltransferase / 2-methoxy-6-polyprenyl-1,4-benzoquinol methylase: EJ997_07270.
* D-Fructose 6-phosphate <=> D-Fructose 1,6-bisphosphate. ATP + D-Fructose 6-phosphate <=> ADP + D-Fructose 1,6-bisphosphate (R00756, EC 2.7.1.11). Catalysed by 6-phosphofructokinase 1: EJ997_05740.
* D-Fructose 1,6-bisphosphate <=> Glycerone phosphate + D-Glyceraldehyde 3-phosphate (R01068, EC 4.1.2.13). Catalysed by fructose-bisphosphate aldolase, class II: EJ997_04390.
* D-Glyceraldehyde 3-phosphate <=> Glycerone phosphate (R01015, EC 5.3.1.1). Catalysed by triosephosphate isomerase (TIM): EJ997_03850.
* D-Glyceraldehyde 3-phosphate + D-Fructose 6-phosphate <=> D-Erythrose 4-phosphate + D-Xylulose 5-phosphate. D-Fructose 6-phosphate + D-Glyceraldehyde 3-phosphate <=> D-Erythrose 4-phosphate + D-Xylulose 5-phosphate (R01067, EC 2.2.1.1). Catalysed by transketolase: EJ997_03820, EJ997_11785, EJ997_11790.
* D-Glyceraldehyde 3-phosphate + Sedoheptulose 7-phosphate <=> D-Xylulose 5-phosphate + D-Ribose 5-phosphate. Sedoheptulose 7-phosphate + D-Glyceraldehyde 3-phosphate <=> D-Ribose 5-phosphate + D-Xylulose 5-phosphate (R01641, EC 2.2.1.1). Catalysed by transketolase: EJ997_03820, EJ997_11785, EJ997_11790.
* D-Ribose 5-phosphate <=> 5-Phospho-alpha-D-ribose 1-diphosphate. ATP + D-Ribose 5-phosphate <=> AMP + 5-Phospho-alpha-D-ribose 1-diphosphate (R01049, EC 2.7.6.1). Catalysed by ribose-phosphate pyrophosphokinase: EJ997_12215.
* D-Ribose 5-phosphate <=> D-Ribulose 5-phosphate (R01056, EC 5.3.1.6). Catalysed by ribose 5-phosphate isomerase A: rpiA (EJ997_12010); ribose 5-phosphate isomerase B: EJ997_07780, EJ997_12640.
* D-Glyceraldehyde 3-phosphate + Sedoheptulose 7-phosphate <=> D-Erythrose 4-phosphate + D-Fructose 6-phosphate. Sedoheptulose 7-phosphate + D-Glyceraldehyde 3-phosphate <=> D-Erythrose 4-phosphate + D-Fructose 6-phosphate (R08575, EC 2.2.1.2). Catalysed by transaldolase: tal (EJ997_03825), EJ997_04375.
* D-Fructose 6-phosphate <=> D-Fructose 1,6-bisphosphate. D-Fructose 1,6-bisphosphate + H2O <=> D-Fructose 6-phosphate + Orthophosphate (R00762, EC 3.1.3.11). Catalysed by fructose-1,6-bisphosphatase I: EJ997_05200.
* D-Fructose 6-phosphate <=> D-Fructose 1,6-bisphosphate. Diphosphate + D-Fructose 6-phosphate <=> Orthophosphate + D-Fructose 1,6-bisphosphate (R00764, EC 2.7.1.90). Catalysed by diphosphate-dependent phosphofructokinase: EJ997_02410.
* L-2-Aminoadipate <=> 2-Oxoadipate. L-2-Aminoadipate + 2-Oxoglutarate <=> 2-Oxoadipate + L-Glutamate (R01939, EC 2.6.1.39). Catalysed by 2-aminoadipate transaminase: EJ997_09465.
* 2-Oxoadipate <=> Glutaryl-CoA. 2-Oxoadipate + CoA + NAD+ <=> Glutaryl-CoA + CO2 + NADH + H+ (R01933, EC 1.2.1.-). Catalysed by dihydrolipoyl dehydrogenase: lpdA.
* Deacetylcephalosporin C <=> Cephalosporin C. Cephalosporin C + H2O <=> Deacetylcephalosporin C + Acetate (R03062, EC 3.1.1.41). Catalysed by cephalosporin-C deacetylase: EJ997_00620.
* Indole <=> L-Tryptophan. L-Serine + Indole <=> L-Tryptophan + H2O (R00674, EC 4.2.1.20). Catalysed by tryptophan synthase alpha chain: EJ997_03980; tryptophan synthase beta chain: trpB.
* meso-2,6-Diaminoheptanedioate <=> L-2-Amino-6-oxoheptanedioate. meso-2,6-Diaminoheptanedioate + NADP+ + H2O <=> L-2-Amino-6-oxoheptanedioate + Ammonia + NADPH + H+ (R02755, EC 1.4.1.16). Catalysed by diaminopimelate dehydrogenase: EJ997_12780.
* L-Arginine <=> Urea + L-Ornithine. L-Arginine + H2O <=> L-Ornithine + Urea (R00551, EC 3.5.3.1). Catalysed by arginase: EJ997_08255.
* L-Arginine <=> L-Citrulline. L-Arginine + H2O <=> L-Citrulline + Ammonia (R00552, EC 3.5.3.6). Catalysed by arginine deiminase: EJ997_09980, EJ997_12175.
* Propanoyl-CoA <=> (S)-Methylmalonyl-CoA. ATP + Propanoyl-CoA + HCO3- <=> ADP + Orthophosphate + (S)-Methylmalonyl-CoA (R01859, EC 6.4.1.3). Catalysed by propionyl-CoA carboxylase beta subunit: EJ997_08740; acetyl-CoA/propionyl-CoA/long-chain acyl-CoA carboxylase, biotin carboxylase, biotin carboxyl carrier protein: EJ997_08735.
* Prephenate <=> 3-(4-Hydroxyphenyl)pyruvate. Prephenate + NAD+ <=> 3-(4-Hydroxyphenyl)pyruvate + CO2 + NADH + H+ (R01728, EC 1.3.1.12). Catalysed by prephenate dehydrogenase: EJ997_03785.
* Isocitrate <=> Oxalosuccinate. Isocitrate + NADP+ <=> Oxalosuccinate + NADPH + H+ (R01899, EC 1.1.1.42). Catalysed by isocitrate dehydrogenase: EJ997_00030.
* Oxalosuccinate <=> 2-Oxoglutarate. Oxalosuccinate <=> 2-Oxoglutarate + CO2 (R00268, EC 1.1.1.42). Catalysed by isocitrate dehydrogenase: EJ997_00030.
* (S)-Malate <=> Fumarate. (S)-Malate <=> Fumarate + H2O (R01082, EC 4.2.1.2). Catalysed by fumarate hydratase, class II: EJ997_01145.
* alpha-D-Glucose 6-phosphate <=> beta-D-Glucose 6-phosphate (R02739, EC 5.3.1.9). Catalysed by glucose-6-phosphate isomerase: EJ997_05730.
* beta-D-Glucose 6-phosphate <=> D-Glucono-1,5-lactone 6-phosphate. beta-D-Glucose 6-phosphate + NADP+ <=> D-Glucono-1,5-lactone 6-phosphate + NADPH + H+ (R02736, EC 1.1.1.363, 1.1.1.49). Catalysed by glucose-6-phosphate 1-dehydrogenase: EJ997_03490, EJ997_03830.
* 6-Phospho-D-gluconate <=> D-Ribulose 5-phosphate. 6-Phospho-D-gluconate + NADP+ <=> D-Ribulose 5-phosphate + CO2 + NADPH + H+ (R01528, EC 1.1.1.44). Catalysed by 6-phosphogluconate dehydrogenase: gndA (EJ997_03640).
* 6-Phospho-D-gluconate <=> D-Ribulose 5-phosphate. 6-Phospho-D-gluconate + NAD+ <=> D-Ribulose 5-phosphate + CO2 + NADH + H+ (R10221, EC 1.1.1.343). Catalysed by 6-phosphogluconate dehydrogenase: gndA.
* beta-D-Glucose 6-phosphate <=> D-Glucono-1,5-lactone 6-phosphate. beta-D-Glucose 6-phosphate + NAD+ <=> D-Glucono-1,5-lactone 6-phosphate + NADH + H+ (R10907, EC 1.1.1.363). Catalysed by glucose-6-phosphate 1-dehydrogenase: EJ997_03490, EJ997_03830.
* alpha-D-Glucose 6-phosphate <=> beta-D-Fructose 6-phosphate (R02740, EC 5.3.1.9). Catalysed by glucose-6-phosphate isomerase: EJ997_05730.
* alpha-D-Glucose 6-phosphate <=> D-Fructose 6-phosphate (R13199, EC 5.3.1.9). Catalysed by glucose-6-phosphate isomerase: EJ997_05730.
* D-Glucose 6-phosphate <=> D-Glucose. ATP + D-Glucose <=> ADP + D-Glucose 6-phosphate (R00299, EC 2.7.1.2). Catalysed by glucokinase: EJ997_07105, EJ997_08890.
* D-Glucose 6-phosphate <=> D-Fructose 6-phosphate (R00771, EC 5.3.1.9). Catalysed by glucose-6-phosphate isomerase: EJ997_05730.
* 1D-myo-Inositol 3-phosphate <=> myo-Inositol. 1D-myo-Inositol 3-phosphate + H2O <=> myo-Inositol + Orthophosphate (R01187, EC 3.1.3.25). Catalysed by myo-inositol-1(or 4)-monophosphatase: EJ997_00300, EJ997_11710.
* myo-Inositol <=> 2,4,6/3,5-Pentahydroxycyclohexanone. myo-Inositol + NAD+ <=> 2,4,6/3,5-Pentahydroxycyclohexanone + NADH + H+ (R01183, EC 1.1.1.18). Catalysed by myo-inositol 2-dehydrogenase / D-chiro-inositol 1-dehydrogenase: EJ997_04300, iolG (EJ997_04380), EJ997_11845.
* Starch <=> D-Glucose 1-phosphate. Starch + Orthophosphate <=> Amylose + D-Glucose 1-phosphate (R02111, EC 2.4.1.1). Catalysed by glycogen phosphorylase: glgP (EJ997_08095); 4-alpha-glucanotransferase: malQ (EJ997_06355).
* Starch <=> Maltose + Dextrin. Starch <=> Dextrin + Maltose (R02112, EC 3.2.1.1, 3.2.1.133). Catalysed by cyclomaltodextrinase / maltogenic alpha-amylase / neopullulanase: EJ997_09900; maltose alpha-D-glucosyltransferase / alpha-amylase: treS (EJ997_06840).
* Maltodextrin <=> Maltose. Maltodextrin + H2O <=> Maltose (R11262, EC 3.2.1.1, 3.2.1.133). Catalysed by cyclomaltodextrinase / maltogenic alpha-amylase / neopullulanase: EJ997_09900; maltose alpha-D-glucosyltransferase / alpha-amylase: treS.
* L-Homoserine <=> O-Succinyl-L-homoserine. Succinyl-CoA + L-Homoserine <=> CoA + O-Succinyl-L-homoserine (R01777, EC 2.3.1.46). Catalysed by homoserine O-acetyltransferase/O-succinyltransferase: EJ997_07710.
* O-Succinyl-L-homoserine <=> Succinate + L-Cystathionine. O-Succinyl-L-homoserine + L-Cysteine <=> L-Cystathionine + Succinate (R03260, EC 2.5.1.48). Catalysed by cystathionine gamma-synthase: EJ997_05370.
* Succinate <=> Succinyl-CoA. ATP + Succinate + CoA <=> ADP + Orthophosphate + Succinyl-CoA (R00405, EC 6.2.1.5). Catalysed by succinyl-CoA synthetase alpha subunit: sucD (EJ997_05805); succinyl-CoA synthetase beta subunit: EJ997_05810.
* Succinate <=> Fumarate. Quinone + Succinate <=> Hydroquinone + Fumarate (R02164, EC 1.3.5.1). Catalysed by succinate dehydrogenase flavoprotein subunit: EJ997_01065, EJ997_02115; succinate dehydrogenase iron-sulfur subunit: EJ997_01070, EJ997_02120; succinate dehydrogenase cytochrome b subunit: EJ997_01060, EJ997_02110.
* Penicillin <=> 6-Aminopenicillanate. Penicillin + H2O <=> Carboxylate + 6-Aminopenicillanate (R02170, EC 3.5.1.11). Catalysed by penicillin G amidase: EJ997_03635.
* Fe-coproporphyrin III <=> Coproporphyrin III. Fe-coproporphyrin III + 2 H+ <=> Coproporphyrin III + Fe2+ (R11329, EC 4.99.1.9). Catalysed by protoporphyrin/coproporphyrin ferrochelatase: hemH.
* Aminofructose 6-phosphate <=> Iminoerythrose 4-phosphate. Aminofructose 6-phosphate + D-Ribose 5-phosphate <=> Iminoerythrose 4-phosphate + Sedoheptulose 7-phosphate (R06590, EC 2.2.1.1). Catalysed by transketolase: EJ997_03820, EJ997_11785, EJ997_11790.
* AMP <=> ADP. ATP + AMP <=> 2 ADP (R00127, EC 2.7.4.3). Catalysed by adenylate kinase: EJ997_00905.
* IMP <=> 1-(5'-Phosphoribosyl)-5-formamido-4-imidazolecarboxamide. IMP + H2O <=> 1-(5'-Phosphoribosyl)-5-formamido-4-imidazolecarboxamide (R01127, EC 3.5.4.10). Catalysed by phosphoribosylaminoimidazolecarboxamide formyltransferase / IMP cyclohydrolase: purH (EJ997_05780).
* IMP <=> Xanthosine 5'-phosphate. IMP + NAD+ + H2O <=> Xanthosine 5'-phosphate + NADH + H+ (R01130, EC 1.1.1.205). Catalysed by IMP dehydrogenase: guaB (EJ997_01110), EJ997_01140.
* Xanthosine 5'-phosphate <=> Xanthine. Xanthosine 5'-phosphate + Diphosphate <=> Xanthine + 5-Phospho-alpha-D-ribose 1-diphosphate (R02142, EC 2.4.2.8). Catalysed by hypoxanthine phosphoribosyltransferase: hpt (EJ997_07670).
* Xanthosine 5'-phosphate <=> Xanthosine. Xanthosine 5'-phosphate + H2O <=> Xanthosine + Orthophosphate (R02719, EC 3.1.3.5). Catalysed by 5'-nucleotidase: EJ997_08040; 5'-nucleotidase: EJ997_08235.
* Xanthosine <=> Xanthine. Xanthosine + Orthophosphate <=> Xanthine + alpha-D-Ribose 1-phosphate (R02297, EC 2.4.2.1). Catalysed by purine-nucleoside phosphorylase: EJ997_05625; purine-nucleoside phosphorylase: EJ997_04685.
* L-Asparagine <=> L-Aspartate. L-Asparagine + H2O <=> L-Aspartate + Ammonia (R00485, EC 3.5.1.1). Catalysed by L-asparaginase: EJ997_12500.
* (S)-Lactate <=> Pyruvate. (S)-Lactate + NAD+ <=> Pyruvate + NADH + H+ (R00703, EC 1.1.1.27). Catalysed by L-lactate dehydrogenase: EJ997_08775.
* 5-Phosphoribosylamine <=> 5-Phospho-alpha-D-ribose 1-diphosphate. 5-Phosphoribosylamine + Diphosphate + L-Glutamate <=> L-Glutamine + 5-Phospho-alpha-D-ribose 1-diphosphate + H2O (R01072, EC 2.4.2.14). Catalysed by amidophosphoribosyltransferase: EJ997_08020.
* L-Leucine <=> 4-Methyl-2-oxopentanoate. L-Leucine + 2-Oxoglutarate <=> 4-Methyl-2-oxopentanoate + L-Glutamate (R01090, EC 2.6.1.42). Catalysed by branched-chain amino acid aminotransferase: EJ997_06485.
* Butanoyl-CoA <=> Crotonoyl-CoA. Butanoyl-CoA + FAD <=> FADH2 + Crotonoyl-CoA (R01175, EC 1.3.3.6). Catalysed by acyl-CoA oxidase: EJ997_09805.
* alpha-D-Glucose <=> beta-D-Glucose (R01602, EC 5.1.3.3). Catalysed by aldose 1-epimerase: EJ997_04615.
* beta-D-Glucose <=> beta-D-Glucose 6-phosphate. ATP + beta-D-Glucose <=> ADP + beta-D-Glucose 6-phosphate (R01600, EC 2.7.1.2). Catalysed by glucokinase: EJ997_07105, EJ997_08890.
* beta-D-Glucose <=> beta-D-Glucose 6-phosphate. Polyphosphate + beta-D-Glucose <=> Polyphosphate + beta-D-Glucose 6-phosphate (R02187, EC 2.7.1.63). Catalysed by polyphosphate glucokinase: EJ997_00965, EJ997_02180.
* Apo-[acyl-carrier protein] <=> Acyl-carrier protein. CoA + Apo-[acyl-carrier protein] <=> Adenosine 3',5'-bisphosphate + Acyl-carrier protein (R01625, EC 2.7.8.7). Catalysed by holo-[acyl-carrier protein] synthase: EJ997_08755.
* alpha-D-Glucose <=> alpha-D-Glucose 6-phosphate. ATP + alpha-D-Glucose <=> ADP + alpha-D-Glucose 6-phosphate (R01786, EC 2.7.1.2). Catalysed by glucokinase: EJ997_07105, EJ997_08890.
* alpha-D-Glucose <=> alpha-D-Glucose 6-phosphate. Polyphosphate + alpha-D-Glucose <=> Polyphosphate + alpha-D-Glucose 6-phosphate (R02189, EC 2.7.1.63). Catalysed by polyphosphate glucokinase: EJ997_00965, EJ997_02180.
* N-Acetylornithine <=> N-Acetyl-L-glutamate 5-semialdehyde. N-Acetylornithine + 2-Oxoglutarate <=> N-Acetyl-L-glutamate 5-semialdehyde + L-Glutamate (R02283, EC 2.6.1.11). Catalysed by acetylornithine/N-succinyldiaminopimelate aminotransferase: EJ997_04165.
* 5-Phosphoribosylamine <=> 5'-Phosphoribosylglycinamide. ATP + 5-Phosphoribosylamine + Glycine <=> ADP + Orthophosphate + 5'-Phosphoribosylglycinamide (R04144, EC 6.3.4.13). Catalysed by phosphoribosylamine---glycine ligase: purD (EJ997_08075).
* 5'-Phosphoribosylglycinamide <=> 5'-Phosphoribosyl-N-formylglycinamide. 10-Formyltetrahydrofolate + 5'-Phosphoribosylglycinamide <=> Tetrahydrofolate + 5'-Phosphoribosyl-N-formylglycinamide (R04325, EC 2.1.2.2). Catalysed by phosphoribosylglycinamide formyltransferase 1: EJ997_05790.
* 5'-Phosphoribosyl-N-formylglycinamide <=> 2-(Formamido)-N1-(5'-phosphoribosyl)acetamidine. ATP + 5'-Phosphoribosyl-N-formylglycinamide + L-Glutamine + H2O <=> ADP + Orthophosphate + 2-(Formamido)-N1-(5'-phosphoribosyl)acetamidine + L-Glutamate (R04463, EC 6.3.5.3). Catalysed by phosphoribosylformylglycinamidine synthase subunit PurS: purS (EJ997_08065); phosphoribosylformylglycinamidine synthase subunit PurQ / glutaminase: purQ; phosphoribosylformylglycinamidine synthase subunit PurL: purL (EJ997_08055).
* 2-(Formamido)-N1-(5'-phosphoribosyl)acetamidine <=> Aminoimidazole ribotide. ATP + 2-(Formamido)-N1-(5'-phosphoribosyl)acetamidine <=> ADP + Orthophosphate + Aminoimidazole ribotide (R04208, EC 6.3.3.1). Catalysed by phosphoribosylformylglycinamidine cyclo-ligase: EJ997_08015.
* Aminoimidazole ribotide <=> 5-Carboxyamino-1-(5-phospho-D-ribosyl)imidazole. ATP + Aminoimidazole ribotide + HCO3- <=> ADP + Orthophosphate + 5-Carboxyamino-1-(5-phospho-D-ribosyl)imidazole (R07404, EC 6.3.4.18). Catalysed by 5-(carboxyamino)imidazole ribonucleotide synthase: EJ997_00200.
* 5-Carboxyamino-1-(5-phospho-D-ribosyl)imidazole <=> 1-(5-Phospho-D-ribosyl)-5-amino-4-imidazolecarboxylate (R07405, EC 5.4.99.18). Catalysed by 5-(carboxyamino)imidazole ribonucleotide mutase: purE (EJ997_00205).
* 1-(5-Phospho-D-ribosyl)-5-amino-4-imidazolecarboxylate <=> 1-(5'-Phosphoribosyl)-5-amino-4-(N-succinocarboxamide)-imidazole. ATP + 1-(5-Phospho-D-ribosyl)-5-amino-4-imidazolecarboxylate + L-Aspartate <=> ADP + Orthophosphate + 1-(5'-Phosphoribosyl)-5-amino-4-(N-succinocarboxamide)-imidazole (R04591, EC 6.3.2.6). Catalysed by phosphoribosylaminoimidazole-succinocarboxamide synthase: EJ997_08070.
* 1-(5'-Phosphoribosyl)-5-amino-4-(N-succinocarboxamide)-imidazole <=> 1-(5'-Phosphoribosyl)-5-amino-4-imidazolecarboxamide. 1-(5'-Phosphoribosyl)-5-amino-4-(N-succinocarboxamide)-imidazole <=> Fumarate + 1-(5'-Phosphoribosyl)-5-amino-4-imidazolecarboxamide (R04559, EC 4.3.2.2). Catalysed by adenylosuccinate lyase: EJ997_09140.
* 1-(5'-Phosphoribosyl)-5-amino-4-imidazolecarboxamide <=> 1-(5'-Phosphoribosyl)-5-formamido-4-imidazolecarboxamide. 10-Formyltetrahydrofolate + 1-(5'-Phosphoribosyl)-5-amino-4-imidazolecarboxamide <=> Tetrahydrofolate + 1-(5'-Phosphoribosyl)-5-formamido-4-imidazolecarboxamide (R04560, EC 2.1.2.3). Catalysed by phosphoribosylaminoimidazolecarboxamide formyltransferase / IMP cyclohydrolase: purH.
* 2-Octaprenyl-6-methoxy-1,4-benzoquinone <=> 2-Octaprenyl-3-methyl-6-methoxy-1,4-benzoquinone. 2-Octaprenyl-6-methoxy-1,4-benzoquinone + S-Adenosyl-L-methionine <=> 2-Octaprenyl-3-methyl-6-methoxy-1,4-benzoquinone + S-Adenosyl-L-homocysteine (R04990). Catalysed by demethylmenaquinone methyltransferase / 2-methoxy-6-polyprenyl-1,4-benzoquinol methylase: EJ997_07270.
* Very-long-chain acyl-CoA <=> Very-long-chain alpha-carboxyacyl-CoA. ATP + Very-long-chain acyl-CoA + HCO3- <=> ADP + Orthophosphate + Very-long-chain alpha-carboxyacyl-CoA (R13256, EC 6.4.1.-). Catalysed by acetyl-CoA/propionyl-CoA/long-chain acyl-CoA carboxylase, biotin carboxylase, biotin carboxyl carrier protein: EJ997_08735.
* UDP-glucose <=> D-Glucose 1-phosphate. UTP + D-Glucose 1-phosphate <=> Diphosphate + UDP-glucose (R00289, EC 2.7.7.9). Catalysed by UTP--glucose-1-phosphate uridylyltransferase: EJ997_02690.
* D-Fructose <=> D-Fructose 6-phosphate. ATP + D-Fructose <=> ADP + D-Fructose 6-phosphate (R00760, EC 2.7.1.4). Catalysed by fructokinase: EJ997_04340, EJ997_12355.
* Sucrose <=> D-Fructose. Sucrose + H2O <=> D-Fructose + D-Glucose (R00801, EC 3.2.1.20). Catalysed by alpha-glucosidase: EJ997_06890, EJ997_11855.
* Enzyme N6-(dihydrolipoyl)lysine + NAD+ <=> Enzyme N6-(lipoyl)lysine + NADH + H+ (R07618, EC 1.8.1.4). Catalysed by dihydrolipoyl dehydrogenase: lpdA.

[Other genes on the map]
* EJ997_07785: pyruvate, phosphate dikinase [K01006; EC 2.7.9.1]

This pathway is Biosynthesis of secondary metabolites - Flaviflexus ciconiae.
KEGG pathway flh01110

[Modules complete in this genome]
* Valine/isoleucine biosynthesis, pyruvate => valine / 2-oxobutanoate => isoleucine (M00019)
* Cysteine biosynthesis, serine => cysteine (M00021)
* Histidine biosynthesis, PRPP => histidine (M00026)
* Pantothenate biosynthesis, valine/L-aspartate => pantothenate (M00119)
* Threonine biosynthesis, aspartate => homoserine => threonine (M00018)
* Leucine biosynthesis, 2-oxoisovalerate => 2-oxoisocaproate (M00432)
* dTDP-L-Rha biosynthesis, Glc-1P => dTDP-L-Rha (M00793)
